One subsystem of NbombycisCQ1 (maureencarey/paradigm), a genome-scale metabolic model of an organism or community that the file does not name: 21 reactions and 25 genes.
The model file names no subsystems; reactions are grouped by the subsystem or pathway that their identifiers have in BiGG, VMH, KEGG or MetaCyc, so a group may be only a fragment of its pathway.

- H+ + NADPH + O2 + Phenylacetyl-CoA -> H2O + NADP+ + Ring 1,2-epoxyphenylacetyl-CoA in the cytosol. Ring 1,2-phenylacetyl-CoA epoxidase (NADPH), encoded by NBO_157g0001-t26_1-p1 and NBO_157g0002-t26_1-p1.
- D Arabinose -> D-Ribulose in the cytosol. L-fucose isomerase (EC 5.3.1.3), encoded by NBO_927g0001-t26_1-p1.
- Glycerol 3-phosphate + NADP+ -> Dihydroxyacetone phosphate + H+ + NADPH in the cytosol. Glycerol-3-phosphate dehydrogenase (NADP) (EC 1.1.1.94), encoded by NBO_360g0005-t26_1-p1.
- ATP + D-Tagatose 6-phosphate -> ADP + H+ + D-Tagatose 1,6-biphosphate in the cytosol. Phosphofructokinase (EC 2.7.1.56, 2.7.1.11, 2.7.1.144), encoded by (NBO_54g0015-t26_1-p1 and NBO_54g0015-t26_1-p1) or NBO_1060gi001-t26_1-p1 or NBO_54g0015-t26_1-p1.
- ADP + Propanoyl phosphate -> ATP + Propionate (n-C3:0) in the cytosol. Propionate kinase (EC 2.7.2.15), encoded by NBO_295g0001-t26_1-p1.
- ATP + CoA + Propionate (n-C3:0) -> ADP + Phosphate + Propanoyl-CoA in the cytosol. Acetate-CoA ligase (ADP-forming) (EC 6.2.1.13), encoded by NBO_360g0002-t26_1-p1.
- L-Arginine + H2O -> L-Citrulline + Ammonium in the cytosol. Arginine deiminase (EC 3.5.3.6), encoded by NBO_488g0001-t26_1-p1.
- H2O + Sucrose -> D-Fructose + D-Glucose in the cytosol. Sucrose hydrolyzing enzyme (EC 3.2.1.48, 3.2.1.20, 3.2.1.26, 3.2.1.10), encoded by NBO_213g0001-t26_1-p1.
- 2,5-diketo-D-gluconate + H+ + NADPH -> 2-Dehydro-L-gulonate + NADP+ in the cytosol. 2,5-diketo-D-gluconate reductase, encoded by NBO_66g0028-t26_1-p1.
- Cyclic diguanosine monophosphate + H2O -> 5-Phosphoguanylyl(3->5)guanosine + H+ in the cytosol. 3,5-cyclic-nucleotide phosphodiesterase, encoded by NBO_258g0001-t26_1-p1 or NBO_322g0002-t26_1-p1.
- N-acetylmuramate 6-phosphate + H2O -> N-Acetyl-D-glucosamine 6-phosphate + D-Lactate in the cytosol. N-acetylmuramate 6-phosphate hydrolase (EC 4.2.1.126), encoded by NBO_7g0052-t26_1-p1.
- D-Glyceraldehyde + H+ + NADH -> Glycerol + NAD+ in the cytosol. Alcohol dehydrogenase (glycerol) (EC 1.1.1.72, 1.1.1.21), encoded by NBO_66g0029-t26_1-p1.
- H2O + Sucrose 6-phosphate -> D-Fructose + D-Glucose 6-phosphate in the cytosol. Beta-fructofuranosidase (EC 3.2.1.26), encoded by NBO_213g0001-t26_1-p1.
- D-Glucose 6-phosphate + UDPglucose -> H+ + Alpha,alpha'-Trehalose 6-phosphate + UDP in the cytosol. Alpha,alpha-trehalose-phosphate synthase (UDP-forming) (EC 2.4.1.15), encoded by (NBO_29g0027-t26_1-p1 and NBO_568g0004-t26_1-p1) or NBO_29gi002-t26_1-p1 or NBO_568g0004-t26_1-p1 or NBO_582gi001-t26_1-p1 or NBO_655gi001-t26_1-p1.
- H2O + Alpha,alpha'-Trehalose 6-phosphate -> Phosphate + Trehalose in the cytosol. Trehalose-phosphatase (EC 3.1.3.12), encoded by (NBO_29g0027-t26_1-p1 and NBO_568g0004-t26_1-p1) or NBO_295g0001-t26_1-p1 or NBO_29g0027-t26_1-p1 or NBO_582gi001-t26_1-p1.
- H2O + Trehalose -> 2 D-Glucose in the cytosol. Alpha,alpha-trehalase (EC 3.2.1.28), no gene assigned.
- D-Glucose 1-phosphate -> D-Glucose 6-phosphate in the cytosol. Phosphoglucomutase (EC 5.4.2.8, 5.4.2.2, 5.4.2.5), encoded by NBO_386g0021-t26_1-p1 or NBO_626g0003-t26_1-p1 or NBO_62g0009-t26_1-p1.
- D-Mannose 1-phosphate -> D-Mannose 6-phosphate in the cytosol. Phosphomannomutase (EC 5.4.2.8), encoded by NBO_20g0027-t26_1-p1 or NBO_321g0001-t26_1-p1 or NBO_386g0021-t26_1-p1.
- D-Mannose 6-phosphate -> D-Fructose 6-phosphate in the cytosol. Mannose-6-phosphate isomerase (EC 5.3.1.8), encoded by NBO_20g0027-t26_1-p1.
- Alpha-D-Ribose 1-phosphate -> Alpha-D-Ribose 5-phosphate in the cytosol. Phosphopentomutase (EC 5.4.2.2, 5.4.2.7), encoded by NBO_386g0021-t26_1-p1.
- 2 Acetaldehyde -> R Acetoin in the cytosol. Acetaldehyde condensation, no gene assigned.

Subsystem: Alternate Carbon Metabolism